The Consensus Genome-Scale Metabolic Model of Yeast (hongzhonglu/digital_cell_course): Transport [erm, vm]
Organism: Saccharomyces cerevisiae S288C
40 reactions.

reaction | equation | compartment | EC | gene rule | PMID
phosphatidate (1-16:0, 2-16:1) transport, ER membrane-vacuolar membrane | phosphatidate (1-16:0, 2-16:1) [endoplasmic reticulum membrane] <=> phosphatidate (1-16:0, 2-16:1) [vacuolar membrane] | several | - | - | -
phosphatidate (1-16:1, 2-16:1) transport, ER membrane-vacuolar membrane | phosphatidate (1-16:1, 2-16:1) [endoplasmic reticulum membrane] <=> phosphatidate (1-16:1, 2-16:1) [vacuolar membrane] | several | - | - | -
phosphatidate (1-18:0, 2-16:1) transport, ER membrane-vacuolar membrane | phosphatidate (1-18:0, 2-16:1) [endoplasmic reticulum membrane] <=> phosphatidate (1-18:0, 2-16:1) [vacuolar membrane] | several | - | - | -
phosphatidate (1-18:1, 2-16:1) transport, ER membrane-vacuolar membrane | phosphatidate (1-18:1, 2-16:1) [endoplasmic reticulum membrane] <=> phosphatidate (1-18:1, 2-16:1) [vacuolar membrane] | several | - | - | -
phosphatidate (1-16:0, 2-18:1) transport, ER membrane-vacuolar membrane | phosphatidate (1-16:0, 2-18:1) [endoplasmic reticulum membrane] <=> phosphatidate (1-16:0, 2-18:1) [vacuolar membrane] | several | - | - | -
phosphatidate (1-16:1, 2-18:1) transport, ER membrane-vacuolar membrane | phosphatidate (1-16:1, 2-18:1) [endoplasmic reticulum membrane] <=> phosphatidate (1-16:1, 2-18:1) [vacuolar membrane] | several | - | - | -
phosphatidate (1-18:0, 2-18:1) transport, ER membrane-vacuolar membrane | phosphatidate (1-18:0, 2-18:1) [endoplasmic reticulum membrane] <=> phosphatidate (1-18:0, 2-18:1) [vacuolar membrane] | several | - | - | -
phosphatidate (1-18:1, 2-18:1) transport, ER membrane-vacuolar membrane | phosphatidate (1-18:1, 2-18:1) [endoplasmic reticulum membrane] <=> phosphatidate (1-18:1, 2-18:1) [vacuolar membrane] | several | - | - | -
1-phosphatidyl-1D-myo-inositol (1-16:0, 2-16:1) transport, ER membrane-vacuolar membrane | 1-phosphatidyl-1D-myo-inositol (1-16:0, 2-16:1) [endoplasmic reticulum membrane] <=> 1-phosphatidyl-1D-myo-inositol (1-16:0, 2-16:1) [vacuolar membrane] | several | - | - | -
1-phosphatidyl-1D-myo-inositol (1-16:1, 2-16:1) transport, ER membrane-vacuolar membrane | 1-phosphatidyl-1D-myo-inositol (1-16:1, 2-16:1) [endoplasmic reticulum membrane] <=> 1-phosphatidyl-1D-myo-inositol (1-16:1, 2-16:1) [vacuolar membrane] | several | - | - | -
1-phosphatidyl-1D-myo-inositol (1-18:0, 2-16:1) transport, ER membrane-vacuolar membrane | 1-phosphatidyl-1D-myo-inositol (1-18:0, 2-16:1) [endoplasmic reticulum membrane] <=> 1-phosphatidyl-1D-myo-inositol (1-18:0, 2-16:1) [vacuolar membrane] | several | - | - | -
1-phosphatidyl-1D-myo-inositol (1-18:1, 2-16:1) transport, ER membrane-vacuolar membrane | 1-phosphatidyl-1D-myo-inositol (1-18:1, 2-16:1) [endoplasmic reticulum membrane] <=> 1-phosphatidyl-1D-myo-inositol (1-18:1, 2-16:1) [vacuolar membrane] | several | - | - | -
1-phosphatidyl-1D-myo-inositol (1-16:0, 2-18:1) transport, ER membrane-vacuolar membrane | 1-phosphatidyl-1D-myo-inositol (1-16:0, 2-18:1) [endoplasmic reticulum membrane] <=> 1-phosphatidyl-1D-myo-inositol (1-16:0, 2-18:1) [vacuolar membrane] | several | - | - | -
1-phosphatidyl-1D-myo-inositol (1-16:1, 2-18:1) transport, ER membrane-vacuolar membrane | 1-phosphatidyl-1D-myo-inositol (1-16:1, 2-18:1) [endoplasmic reticulum membrane] <=> 1-phosphatidyl-1D-myo-inositol (1-16:1, 2-18:1) [vacuolar membrane] | several | - | - | -
1-phosphatidyl-1D-myo-inositol (1-18:0, 2-18:1) transport, ER membrane-vacuolar membrane | 1-phosphatidyl-1D-myo-inositol (1-18:0, 2-18:1) [endoplasmic reticulum membrane] <=> 1-phosphatidyl-1D-myo-inositol (1-18:0, 2-18:1) [vacuolar membrane] | several | - | - | -
1-phosphatidyl-1D-myo-inositol (1-18:1, 2-18:1) transport, ER membrane-vacuolar membrane | 1-phosphatidyl-1D-myo-inositol (1-18:1, 2-18:1) [endoplasmic reticulum membrane] <=> 1-phosphatidyl-1D-myo-inositol (1-18:1, 2-18:1) [vacuolar membrane] | several | - | - | -
phosphatidyl-L-serine (1-16:0, 2-16:1) transport, ER membrane-vacuolar membrane | phosphatidyl-L-serine (1-16:0, 2-16:1) [endoplasmic reticulum membrane] <=> phosphatidyl-L-serine (1-16:0, 2-16:1) [vacuolar membrane] | several | - | - | -
phosphatidyl-L-serine (1-16:1, 2-16:1) transport, ER membrane-vacuolar membrane | phosphatidyl-L-serine (1-16:1, 2-16:1) [endoplasmic reticulum membrane] <=> phosphatidyl-L-serine (1-16:1, 2-16:1) [vacuolar membrane] | several | - | - | -
phosphatidyl-L-serine (1-18:0, 2-16:1) transport, ER membrane-vacuolar membrane | phosphatidyl-L-serine (1-18:0, 2-16:1) [endoplasmic reticulum membrane] <=> phosphatidyl-L-serine (1-18:0, 2-16:1) [vacuolar membrane] | several | - | - | -
phosphatidyl-L-serine (1-18:1, 2-16:1) transport, ER membrane-vacuolar membrane | phosphatidyl-L-serine (1-18:1, 2-16:1) [endoplasmic reticulum membrane] <=> phosphatidyl-L-serine (1-18:1, 2-16:1) [vacuolar membrane] | several | - | - | -
phosphatidyl-L-serine (1-16:0, 2-18:1) transport, ER membrane-vacuolar membrane | phosphatidyl-L-serine (1-16:0, 2-18:1) [endoplasmic reticulum membrane] <=> phosphatidyl-L-serine (1-16:0, 2-18:1) [vacuolar membrane] | several | - | - | -
phosphatidyl-L-serine (1-16:1, 2-18:1) transport, ER membrane-vacuolar membrane | phosphatidyl-L-serine (1-16:1, 2-18:1) [endoplasmic reticulum membrane] <=> phosphatidyl-L-serine (1-16:1, 2-18:1) [vacuolar membrane] | several | - | - | -
phosphatidyl-L-serine (1-18:0, 2-18:1) transport, ER membrane-vacuolar membrane | phosphatidyl-L-serine (1-18:0, 2-18:1) [endoplasmic reticulum membrane] <=> phosphatidyl-L-serine (1-18:0, 2-18:1) [vacuolar membrane] | several | - | - | -
phosphatidyl-L-serine (1-18:1, 2-18:1) transport, ER membrane-vacuolar membrane | phosphatidyl-L-serine (1-18:1, 2-18:1) [endoplasmic reticulum membrane] <=> phosphatidyl-L-serine (1-18:1, 2-18:1) [vacuolar membrane] | several | - | - | -
phosphatidylethanolamine (1-16:0, 2-16:1) transport, vacuolar membrane-ER membrane | phosphatidylethanolamine (1-16:0, 2-16:1) [vacuolar membrane] <=> phosphatidylethanolamine (1-16:0, 2-16:1) [endoplasmic reticulum membrane] | several | - | - | -
phosphatidylethanolamine (1-16:1, 2-16:1) transport, vacuolar membrane-ER membrane | phosphatidylethanolamine (1-16:1, 2-16:1) [vacuolar membrane] <=> phosphatidylethanolamine (1-16:1, 2-16:1) [endoplasmic reticulum membrane] | several | - | - | -
phosphatidylethanolamine (1-18:0, 2-16:1) transport, vacuolar membrane-ER membrane | phosphatidylethanolamine (1-18:0, 2-16:1) [vacuolar membrane] <=> phosphatidylethanolamine (1-18:0, 2-16:1) [endoplasmic reticulum membrane] | several | - | - | -
phosphatidylethanolamine (1-18:1, 2-16:1) transport, vacuolar membrane-ER membrane | phosphatidylethanolamine (1-18:1, 2-16:1) [vacuolar membrane] <=> phosphatidylethanolamine (1-18:1, 2-16:1) [endoplasmic reticulum membrane] | several | - | - | -
phosphatidylethanolamine (1-16:0, 2-18:1) transport, vacuolar membrane-ER membrane | phosphatidylethanolamine (1-16:0, 2-18:1) [vacuolar membrane] <=> phosphatidylethanolamine (1-16:0, 2-18:1) [endoplasmic reticulum membrane] | several | - | - | -
phosphatidylethanolamine (1-16:1, 2-18:1) transport, vacuolar membrane-ER membrane | phosphatidylethanolamine (1-16:1, 2-18:1) [vacuolar membrane] <=> phosphatidylethanolamine (1-16:1, 2-18:1) [endoplasmic reticulum membrane] | several | - | - | -
phosphatidylethanolamine (1-18:0, 2-18:1) transport, vacuolar membrane-ER membrane | phosphatidylethanolamine (1-18:0, 2-18:1) [vacuolar membrane] <=> phosphatidylethanolamine (1-18:0, 2-18:1) [endoplasmic reticulum membrane] | several | - | - | -
phosphatidylethanolamine (1-18:1, 2-18:1) transport, vacuolar membrane-ER membrane | phosphatidylethanolamine (1-18:1, 2-18:1) [vacuolar membrane] <=> phosphatidylethanolamine (1-18:1, 2-18:1) [endoplasmic reticulum membrane] | several | - | - | -
1-phosphatidyl-1D-myo-inositol 3-phosphate (1-16:0, 2-16:1) transport, vacuolar membrane-ER membrane | 1-phosphatidyl-1D-myo-inositol 3-phosphate (1-16:0, 2-16:1) [vacuolar membrane] <=> 1-phosphatidyl-1D-myo-inositol 3-phosphate (1-16:0, 2-16:1) [endoplasmic reticulum membrane] | several | - | - | -
1-phosphatidyl-1D-myo-inositol 3-phosphate (1-16:1, 2-16:1) transport, vacuolar membrane-ER membrane | 1-phosphatidyl-1D-myo-inositol 3-phosphate (1-16:1, 2-16:1) [vacuolar membrane] <=> 1-phosphatidyl-1D-myo-inositol 3-phosphate (1-16:1, 2-16:1) [endoplasmic reticulum membrane] | several | - | - | -
1-phosphatidyl-1D-myo-inositol 3-phosphate (1-18:0, 2-16:1) transport, vacuolar membrane-ER membrane | 1-phosphatidyl-1D-myo-inositol 3-phosphate (1-18:0, 2-16:1) [vacuolar membrane] <=> 1-phosphatidyl-1D-myo-inositol 3-phosphate (1-18:0, 2-16:1) [endoplasmic reticulum membrane] | several | - | - | -
1-phosphatidyl-1D-myo-inositol 3-phosphate (1-18:1, 2-16:1) transport, vacuolar membrane-ER membrane | 1-phosphatidyl-1D-myo-inositol 3-phosphate (1-18:1, 2-16:1) [vacuolar membrane] <=> 1-phosphatidyl-1D-myo-inositol 3-phosphate (1-18:1, 2-16:1) [endoplasmic reticulum membrane] | several | - | - | -
1-phosphatidyl-1D-myo-inositol 3-phosphate (1-16:0, 2-18:1) transport, vacuolar membrane-ER membrane | 1-phosphatidyl-1D-myo-inositol 3-phosphate (1-16:0, 2-18:1) [vacuolar membrane] <=> 1-phosphatidyl-1D-myo-inositol 3-phosphate (1-16:0, 2-18:1) [endoplasmic reticulum membrane] | several | - | - | -
1-phosphatidyl-1D-myo-inositol 3-phosphate (1-16:1, 2-18:1) transport, vacuolar membrane-ER membrane | 1-phosphatidyl-1D-myo-inositol 3-phosphate (1-16:1, 2-18:1) [vacuolar membrane] <=> 1-phosphatidyl-1D-myo-inositol 3-phosphate (1-16:1, 2-18:1) [endoplasmic reticulum membrane] | several | - | - | -
1-phosphatidyl-1D-myo-inositol 3-phosphate (1-18:0, 2-18:1) transport, vacuolar membrane-ER membrane | 1-phosphatidyl-1D-myo-inositol 3-phosphate (1-18:0, 2-18:1) [vacuolar membrane] <=> 1-phosphatidyl-1D-myo-inositol 3-phosphate (1-18:0, 2-18:1) [endoplasmic reticulum membrane] | several | - | - | -
1-phosphatidyl-1D-myo-inositol 3-phosphate (1-18:1, 2-18:1) transport, vacuolar membrane-ER membrane | 1-phosphatidyl-1D-myo-inositol 3-phosphate (1-18:1, 2-18:1) [vacuolar membrane] <=> 1-phosphatidyl-1D-myo-inositol 3-phosphate (1-18:1, 2-18:1) [endoplasmic reticulum membrane] | several | - | - | -